Tryptophan metabolism in an organism or community that the file does not name
Subsystem of gel_reference_model (margu2/iGEL604-GEM), a genome-scale metabolic model of an organism or community that the file does not name. It holds 4 reactions and 10 genes.

1. acetyl-CoA:acetyl-CoA C-acetyltransferase, EC 2.3.1.9, 2.3.1.16
   2 Acetyl-CoA ⇌ CoA + Acetoacetyl-CoA  (system)
   Genes: IB49_00260 or IB49_01860 or IB49_09535 or IB49_05740 or IB49_07135
   Note: Included by getKEGGModelForOrganism (without HMMs)

2. 2-oxoadipate dehydrogenase complex, EC 1.2.4.2, 1.8.1.4, 2.3.1.61
   NAD+ + CoA + 2-Oxoadipate ⇌ NADH + CO2 + H+ + Glutaryl-CoA  (system)
   Genes: IB49_03685 or IB49_15580 or IB49_15395
   Note: Included by getKEGGModelForOrganism (without HMMs)

3. (S)-3-hydroxybutanoyl-CoA hydro-lyase, EC 4.2.1.17
   (S)-3-Hydroxybutanoyl-CoA ⇌ H2O + Crotonoyl-CoA  (system)
   Genes: IB49_05315
   Note: Included by getKEGGModelForOrganism (without HMMs)

4. Indole-3-acetamide amidohydrolase, EC 3.5.1.4, 3.5.1.-
   H2O + (Indol-3-yl)acetamide ⇌ Ammonia + Indole-3-acetate  (system)
   Genes: IB49_03125
   Note: Included by getKEGGModelForOrganism (without HMMs)